Path2Models BMID000000142783: Phenylpropanoid biosynthesis
Organism: Listeria monocytogenes SLCC2755
1 reaction and 3 genes.
The model assigns no subsystems; reactions are grouped by the KEGG pathway of their KEGG reaction, so a group may be only a fragment of its pathway. Arrows are two-way because the pipeline did not curate directions.

1. beta-D-Glucosyl-2-coumarinate glucohydrolase, EC 3.2.1.21
   H2O + cis-beta-D-glucosyl-2-hydroxycinnamate <-> cis-2-coumarate + D-glucopyranose  (intracellular)
   Genes: LMOSLCC2755_0369 or LMOSLCC2755_1787 or LMOSLCC2755_2805